ME_matrix_GlcAer_WT (opencobra/cobratoolbox): Reactions with no subsystem (part 394 of 494)
Organism: an organism or community that the file does not name
61636 reactions.

- GTP C10H12N5O14P3 + 2 H2O + tl_term_b0185_1_rib_cplx2 -> EF-G.GDP + EF-Tu.GDP + RF2_mono_inact + RF3_mono.GDP_inact + Rrf_mono_inact + ala1_tRNA + b0185 [aa] + b0185_mRNA_2 + GDP C10H12N5O11P2 + 3 H+ + 3 Phosphate + rib_70. tl_term_b0185_1_rib_RF2_2, no gene assigned.
- 9 RF1_mono + 9 RF3_mono.GDP + 9 Rrf_mono + rib_70_elo2_b0185_9_cplx <-> tl_term_b0185_9_rib_cplx. tl_term_b0185_9_rib1, no gene assigned.
- 9 GTP C10H12N5O14P3 + 18 H2O + tl_term_b0185_9_rib_cplx -> 9 EF-G.GDP + 9 EF-Tu.GDP + 9 RF1_mono_inact + 9 RF3_mono.GDP_inact + 9 Rrf_mono_inact + 9 ala1_tRNA + 9 b0185 [aa] + b0185_mRNA_2 + 9 GDP C10H12N5O11P2 + 27 H+ + 27 Phosphate + 9 rib_70. tl_term_b0185_9_rib2, no gene assigned.
- 9 RF2_mono + 9 RF3_mono.GDP + 9 Rrf_mono + rib_70_elo2_b0185_9_cplx <-> tl_term_b0185_9_rib_cplx2. tl_term_b0185_9_rib_RF2_1, no gene assigned.
- 9 GTP C10H12N5O14P3 + 18 H2O + tl_term_b0185_9_rib_cplx2 -> 9 EF-G.GDP + 9 EF-Tu.GDP + 9 RF2_mono_inact + 9 RF3_mono.GDP_inact + 9 Rrf_mono_inact + 9 ala1_tRNA + 9 b0185 [aa] + b0185_mRNA_2 + 9 GDP C10H12N5O11P2 + 27 H+ + 27 Phosphate + 9 rib_70. tl_term_b0185_9_rib_RF2_2, no gene assigned.
- RF1_mono + RF3_mono.GDP + Rrf_mono + rib_70_elo2_b0186_1_cplx <-> tl_term_b0186_1_rib_cplx. tl_term_b0186_1_rib1, no gene assigned.
- GTP C10H12N5O14P3 + 2 H2O + tl_term_b0186_1_rib_cplx -> EF-G.GDP + EF-Tu.GDP + RF1_mono_inact + RF3_mono.GDP_inact + Rrf_mono_inact + b0186 [aa] + b0186_mRNA_2 + GDP C10H12N5O11P2 + glyT_tRNA + 3 H+ + 3 Phosphate + rib_70. tl_term_b0186_1_rib2, no gene assigned.
- b0186_mRNA_2 -> b0186_mRNA_1 + b0186_min_slack + b0186_max_slack. b0186_CONV2, no gene assigned.
- RF2_mono + RF3_mono.GDP + Rrf_mono + rib_70_elo2_b0186_1_cplx <-> tl_term_b0186_1_rib_cplx2. tl_term_b0186_1_rib_RF2_1, no gene assigned.
- GTP C10H12N5O14P3 + 2 H2O + tl_term_b0186_1_rib_cplx2 -> EF-G.GDP + EF-Tu.GDP + RF2_mono_inact + RF3_mono.GDP_inact + Rrf_mono_inact + b0186 [aa] + b0186_mRNA_2 + GDP C10H12N5O11P2 + glyT_tRNA + 3 H+ + 3 Phosphate + rib_70. tl_term_b0186_1_rib_RF2_2, no gene assigned.
- 20 RF1_mono + 20 RF3_mono.GDP + 20 Rrf_mono + rib_70_elo2_b0186_20_cplx <-> tl_term_b0186_20_rib_cplx. tl_term_b0186_20_rib1, no gene assigned.
- 20 GTP C10H12N5O14P3 + 40 H2O + tl_term_b0186_20_rib_cplx -> 20 EF-G.GDP + 20 EF-Tu.GDP + 20 RF1_mono_inact + 20 RF3_mono.GDP_inact + 20 Rrf_mono_inact + 20 b0186 [aa] + b0186_mRNA_2 + 20 GDP C10H12N5O11P2 + 20 glyT_tRNA + 60 H+ + 60 Phosphate + 20 rib_70. tl_term_b0186_20_rib2, no gene assigned.
- 20 RF2_mono + 20 RF3_mono.GDP + 20 Rrf_mono + rib_70_elo2_b0186_20_cplx <-> tl_term_b0186_20_rib_cplx2. tl_term_b0186_20_rib_RF2_1, no gene assigned.
- 20 GTP C10H12N5O14P3 + 40 H2O + tl_term_b0186_20_rib_cplx2 -> 20 EF-G.GDP + 20 EF-Tu.GDP + 20 RF2_mono_inact + 20 RF3_mono.GDP_inact + 20 Rrf_mono_inact + 20 b0186 [aa] + b0186_mRNA_2 + 20 GDP C10H12N5O11P2 + 20 glyT_tRNA + 60 H+ + 60 Phosphate + 20 rib_70. tl_term_b0186_20_rib_RF2_2, no gene assigned.
- 41 RF1_mono + 41 RF3_mono.GDP + 41 Rrf_mono + rib_70_elo2_b0186_41_cplx <-> tl_term_b0186_41_rib_cplx. tl_term_b0186_41_rib1, no gene assigned.
- 41 GTP C10H12N5O14P3 + 82 H2O + tl_term_b0186_41_rib_cplx -> 41 EF-G.GDP + 41 EF-Tu.GDP + 41 RF1_mono_inact + 41 RF3_mono.GDP_inact + 41 Rrf_mono_inact + 41 b0186 [aa] + b0186_mRNA_2 + 41 GDP C10H12N5O11P2 + 41 glyT_tRNA + 123 H+ + 123 Phosphate + 41 rib_70. tl_term_b0186_41_rib2, no gene assigned.
- 41 RF2_mono + 41 RF3_mono.GDP + 41 Rrf_mono + rib_70_elo2_b0186_41_cplx <-> tl_term_b0186_41_rib_cplx2. tl_term_b0186_41_rib_RF2_1, no gene assigned.
- 41 GTP C10H12N5O14P3 + 82 H2O + tl_term_b0186_41_rib_cplx2 -> 41 EF-G.GDP + 41 EF-Tu.GDP + 41 RF2_mono_inact + 41 RF3_mono.GDP_inact + 41 Rrf_mono_inact + 41 b0186 [aa] + b0186_mRNA_2 + 41 GDP C10H12N5O11P2 + 41 glyT_tRNA + 123 H+ + 123 Phosphate + 41 rib_70. tl_term_b0186_41_rib_RF2_2, no gene assigned.
- 12 RF1_mono + 12 RF3_mono.GDP + 12 Rrf_mono + rib_70_elo2_b0188_12_cplx <-> tl_term_b0188_12_rib_cplx. tl_term_b0188_12_rib1, no gene assigned.
- 12 GTP C10H12N5O14P3 + 24 H2O + tl_term_b0188_12_rib_cplx -> 12 EF-G.GDP + 12 EF-Tu.GDP + 12 RF1_mono_inact + 12 RF3_mono.GDP_inact + 12 Rrf_mono_inact + 12 b0188 [aa] + b0188_mRNA_2 + 12 GDP C10H12N5O11P2 + 36 H+ + 36 Phosphate + 12 rib_70 + 12 serV_tRNA. tl_term_b0188_12_rib2, no gene assigned.
- b0188_mRNA_2 -> b0188_mRNA_1 + b0188_min_slack + b0188_max_slack. b0188_CONV2, no gene assigned.
- 12 RF2_mono + 12 RF3_mono.GDP + 12 Rrf_mono + rib_70_elo2_b0188_12_cplx <-> tl_term_b0188_12_rib_cplx2. tl_term_b0188_12_rib_RF2_1, no gene assigned.
- 12 GTP C10H12N5O14P3 + 24 H2O + tl_term_b0188_12_rib_cplx2 -> 12 EF-G.GDP + 12 EF-Tu.GDP + 12 RF2_mono_inact + 12 RF3_mono.GDP_inact + 12 Rrf_mono_inact + 12 b0188 [aa] + b0188_mRNA_2 + 12 GDP C10H12N5O11P2 + 36 H+ + 36 Phosphate + 12 rib_70 + 12 serV_tRNA. tl_term_b0188_12_rib_RF2_2, no gene assigned.
- RF1_mono + RF3_mono.GDP + Rrf_mono + rib_70_elo2_b0188_1_cplx <-> tl_term_b0188_1_rib_cplx. tl_term_b0188_1_rib1, no gene assigned.
- GTP C10H12N5O14P3 + 2 H2O + tl_term_b0188_1_rib_cplx -> EF-G.GDP + EF-Tu.GDP + RF1_mono_inact + RF3_mono.GDP_inact + Rrf_mono_inact + b0188 [aa] + b0188_mRNA_2 + GDP C10H12N5O11P2 + 3 H+ + 3 Phosphate + rib_70 + serV_tRNA. tl_term_b0188_1_rib2, no gene assigned.
- RF2_mono + RF3_mono.GDP + Rrf_mono + rib_70_elo2_b0188_1_cplx <-> tl_term_b0188_1_rib_cplx2. tl_term_b0188_1_rib_RF2_1, no gene assigned.
- GTP C10H12N5O14P3 + 2 H2O + tl_term_b0188_1_rib_cplx2 -> EF-G.GDP + EF-Tu.GDP + RF2_mono_inact + RF3_mono.GDP_inact + Rrf_mono_inact + b0188 [aa] + b0188_mRNA_2 + GDP C10H12N5O11P2 + 3 H+ + 3 Phosphate + rib_70 + serV_tRNA. tl_term_b0188_1_rib_RF2_2, no gene assigned.
- 25 RF1_mono + 25 RF3_mono.GDP + 25 Rrf_mono + rib_70_elo2_b0188_25_cplx <-> tl_term_b0188_25_rib_cplx. tl_term_b0188_25_rib1, no gene assigned.
- 25 GTP C10H12N5O14P3 + 50 H2O + tl_term_b0188_25_rib_cplx -> 25 EF-G.GDP + 25 EF-Tu.GDP + 25 RF1_mono_inact + 25 RF3_mono.GDP_inact + 25 Rrf_mono_inact + 25 b0188 [aa] + b0188_mRNA_2 + 25 GDP C10H12N5O11P2 + 75 H+ + 75 Phosphate + 25 rib_70 + 25 serV_tRNA. tl_term_b0188_25_rib2, no gene assigned.
- 25 RF2_mono + 25 RF3_mono.GDP + 25 Rrf_mono + rib_70_elo2_b0188_25_cplx <-> tl_term_b0188_25_rib_cplx2. tl_term_b0188_25_rib_RF2_1, no gene assigned.
- 25 GTP C10H12N5O14P3 + 50 H2O + tl_term_b0188_25_rib_cplx2 -> 25 EF-G.GDP + 25 EF-Tu.GDP + 25 RF2_mono_inact + 25 RF3_mono.GDP_inact + 25 Rrf_mono_inact + 25 b0188 [aa] + b0188_mRNA_2 + 25 GDP C10H12N5O11P2 + 75 H+ + 75 Phosphate + 25 rib_70 + 25 serV_tRNA. tl_term_b0188_25_rib_RF2_2, no gene assigned.
- 16 RF1_mono + 16 RF3_mono.GDP + 16 Rrf_mono + rib_70_elo2_b0194_16_cplx <-> tl_term_b0194_16_rib_cplx. tl_term_b0194_16_rib1, no gene assigned.
- 16 GTP C10H12N5O14P3 + 32 H2O + tl_term_b0194_16_rib_cplx -> 16 EF-G.GDP + 16 EF-Tu.GDP + 16 RF1_mono_inact + 16 RF3_mono.GDP_inact + 16 Rrf_mono_inact + 16 b0194 [aa] + b0194_mRNA_2 + 16 GDP C10H12N5O11P2 + 16 gly1_tRNA + 48 H+ + 48 Phosphate + 16 rib_70. tl_term_b0194_16_rib2, no gene assigned.
- b0194_mRNA_2 -> b0194_mRNA_1 + b0194_min_slack + b0194_max_slack. b0194_CONV2, no gene assigned.
- RF1_mono + RF3_mono.GDP + Rrf_mono + rib_70_elo2_b0194_1_cplx <-> tl_term_b0194_1_rib_cplx. tl_term_b0194_1_rib1, no gene assigned.
- GTP C10H12N5O14P3 + 2 H2O + tl_term_b0194_1_rib_cplx -> EF-G.GDP + EF-Tu.GDP + RF1_mono_inact + RF3_mono.GDP_inact + Rrf_mono_inact + b0194 [aa] + b0194_mRNA_2 + GDP C10H12N5O11P2 + gly1_tRNA + 3 H+ + 3 Phosphate + rib_70. tl_term_b0194_1_rib2, no gene assigned.
- 33 RF1_mono + 33 RF3_mono.GDP + 33 Rrf_mono + rib_70_elo2_b0194_33_cplx <-> tl_term_b0194_33_rib_cplx. tl_term_b0194_33_rib1, no gene assigned.
- 33 GTP C10H12N5O14P3 + 66 H2O + tl_term_b0194_33_rib_cplx -> 33 EF-G.GDP + 33 EF-Tu.GDP + 33 RF1_mono_inact + 33 RF3_mono.GDP_inact + 33 Rrf_mono_inact + 33 b0194 [aa] + b0194_mRNA_2 + 33 GDP C10H12N5O11P2 + 33 gly1_tRNA + 99 H+ + 99 Phosphate + 33 rib_70. tl_term_b0194_33_rib2, no gene assigned.
- 15 RF1_mono + 15 RF3_mono.GDP + 15 Rrf_mono + rib_70_elo2_b0197_15_cplx <-> tl_term_b0197_15_rib_cplx. tl_term_b0197_15_rib1, no gene assigned.
- 15 GTP C10H12N5O14P3 + 30 H2O + tl_term_b0197_15_rib_cplx -> 15 EF-G.GDP + 15 EF-Tu.GDP + 15 RF1_mono_inact + 15 RF3_mono.GDP_inact + 15 Rrf_mono_inact + 15 b0197 [aa] + b0197_mRNA_2 + 15 GDP C10H12N5O11P2 + 45 H+ + 45 Phosphate + 15 rib_70 + 15 trpT_tRNA. tl_term_b0197_15_rib2, no gene assigned.
- b0197_mRNA_2 -> b0197_mRNA_1 + b0197_min_slack + b0197_max_slack. b0197_CONV2, no gene assigned.
- 15 RF2_mono + 15 RF3_mono.GDP + 15 Rrf_mono + rib_70_elo2_b0197_15_cplx <-> tl_term_b0197_15_rib_cplx2. tl_term_b0197_15_rib_RF2_1, no gene assigned.
- 15 GTP C10H12N5O14P3 + 30 H2O + tl_term_b0197_15_rib_cplx2 -> 15 EF-G.GDP + 15 EF-Tu.GDP + 15 RF2_mono_inact + 15 RF3_mono.GDP_inact + 15 Rrf_mono_inact + 15 b0197 [aa] + b0197_mRNA_2 + 15 GDP C10H12N5O11P2 + 45 H+ + 45 Phosphate + 15 rib_70 + 15 trpT_tRNA. tl_term_b0197_15_rib_RF2_2, no gene assigned.
- RF1_mono + RF3_mono.GDP + Rrf_mono + rib_70_elo2_b0197_1_cplx <-> tl_term_b0197_1_rib_cplx. tl_term_b0197_1_rib1, no gene assigned.
- GTP C10H12N5O14P3 + 2 H2O + tl_term_b0197_1_rib_cplx -> EF-G.GDP + EF-Tu.GDP + RF1_mono_inact + RF3_mono.GDP_inact + Rrf_mono_inact + b0197 [aa] + b0197_mRNA_2 + GDP C10H12N5O11P2 + 3 H+ + 3 Phosphate + rib_70 + trpT_tRNA. tl_term_b0197_1_rib2, no gene assigned.
- RF2_mono + RF3_mono.GDP + Rrf_mono + rib_70_elo2_b0197_1_cplx <-> tl_term_b0197_1_rib_cplx2. tl_term_b0197_1_rib_RF2_1, no gene assigned.
- GTP C10H12N5O14P3 + 2 H2O + tl_term_b0197_1_rib_cplx2 -> EF-G.GDP + EF-Tu.GDP + RF2_mono_inact + RF3_mono.GDP_inact + Rrf_mono_inact + b0197 [aa] + b0197_mRNA_2 + GDP C10H12N5O11P2 + 3 H+ + 3 Phosphate + rib_70 + trpT_tRNA. tl_term_b0197_1_rib_RF2_2, no gene assigned.
- 7 RF1_mono + 7 RF3_mono.GDP + 7 Rrf_mono + rib_70_elo2_b0197_7_cplx <-> tl_term_b0197_7_rib_cplx. tl_term_b0197_7_rib1, no gene assigned.
- 7 GTP C10H12N5O14P3 + 14 H2O + tl_term_b0197_7_rib_cplx -> 7 EF-G.GDP + 7 EF-Tu.GDP + 7 RF1_mono_inact + 7 RF3_mono.GDP_inact + 7 Rrf_mono_inact + 7 b0197 [aa] + b0197_mRNA_2 + 7 GDP C10H12N5O11P2 + 21 H+ + 21 Phosphate + 7 rib_70 + 7 trpT_tRNA. tl_term_b0197_7_rib2, no gene assigned.
- 7 RF2_mono + 7 RF3_mono.GDP + 7 Rrf_mono + rib_70_elo2_b0197_7_cplx <-> tl_term_b0197_7_rib_cplx2. tl_term_b0197_7_rib_RF2_1, no gene assigned.
- 7 GTP C10H12N5O14P3 + 14 H2O + tl_term_b0197_7_rib_cplx2 -> 7 EF-G.GDP + 7 EF-Tu.GDP + 7 RF2_mono_inact + 7 RF3_mono.GDP_inact + 7 Rrf_mono_inact + 7 b0197 [aa] + b0197_mRNA_2 + 7 GDP C10H12N5O11P2 + 21 H+ + 21 Phosphate + 7 rib_70 + 7 trpT_tRNA. tl_term_b0197_7_rib_RF2_2, no gene assigned.
- 12 RF1_mono + 12 RF3_mono.GDP + 12 Rrf_mono + rib_70_elo2_b0198_12_cplx <-> tl_term_b0198_12_rib_cplx. tl_term_b0198_12_rib1, no gene assigned.
- 12 GTP C10H12N5O14P3 + 24 H2O + tl_term_b0198_12_rib_cplx -> 12 EF-G.GDP + 12 EF-Tu.GDP + 12 RF1_mono_inact + 12 RF3_mono.GDP_inact + 12 Rrf_mono_inact + 12 b0198 [aa] + b0198_mRNA_2 + 12 GDP C10H12N5O11P2 + 36 H+ + 12 lys1_tRNA + 36 Phosphate + 12 rib_70. tl_term_b0198_12_rib2, no gene assigned.
- b0198_mRNA_2 -> b0198_mRNA_1 + b0198_min_slack + b0198_max_slack. b0198_CONV2, no gene assigned.
- 12 RF2_mono + 12 RF3_mono.GDP + 12 Rrf_mono + rib_70_elo2_b0198_12_cplx <-> tl_term_b0198_12_rib_cplx2. tl_term_b0198_12_rib_RF2_1, no gene assigned.
- 12 GTP C10H12N5O14P3 + 24 H2O + tl_term_b0198_12_rib_cplx2 -> 12 EF-G.GDP + 12 EF-Tu.GDP + 12 RF2_mono_inact + 12 RF3_mono.GDP_inact + 12 Rrf_mono_inact + 12 b0198 [aa] + b0198_mRNA_2 + 12 GDP C10H12N5O11P2 + 36 H+ + 12 lys1_tRNA + 36 Phosphate + 12 rib_70. tl_term_b0198_12_rib_RF2_2, no gene assigned.
- RF1_mono + RF3_mono.GDP + Rrf_mono + rib_70_elo2_b0198_1_cplx <-> tl_term_b0198_1_rib_cplx. tl_term_b0198_1_rib1, no gene assigned.
- GTP C10H12N5O14P3 + 2 H2O + tl_term_b0198_1_rib_cplx -> EF-G.GDP + EF-Tu.GDP + RF1_mono_inact + RF3_mono.GDP_inact + Rrf_mono_inact + b0198 [aa] + b0198_mRNA_2 + GDP C10H12N5O11P2 + 3 H+ + lys1_tRNA + 3 Phosphate + rib_70. tl_term_b0198_1_rib2, no gene assigned.
- RF2_mono + RF3_mono.GDP + Rrf_mono + rib_70_elo2_b0198_1_cplx <-> tl_term_b0198_1_rib_cplx2. tl_term_b0198_1_rib_RF2_1, no gene assigned.
- GTP C10H12N5O14P3 + 2 H2O + tl_term_b0198_1_rib_cplx2 -> EF-G.GDP + EF-Tu.GDP + RF2_mono_inact + RF3_mono.GDP_inact + Rrf_mono_inact + b0198 [aa] + b0198_mRNA_2 + GDP C10H12N5O11P2 + 3 H+ + lys1_tRNA + 3 Phosphate + rib_70. tl_term_b0198_1_rib_RF2_2, no gene assigned.
- 6 RF1_mono + 6 RF3_mono.GDP + 6 Rrf_mono + rib_70_elo2_b0198_6_cplx <-> tl_term_b0198_6_rib_cplx. tl_term_b0198_6_rib1, no gene assigned.
- 6 GTP C10H12N5O14P3 + 12 H2O + tl_term_b0198_6_rib_cplx -> 6 EF-G.GDP + 6 EF-Tu.GDP + 6 RF1_mono_inact + 6 RF3_mono.GDP_inact + 6 Rrf_mono_inact + 6 b0198 [aa] + b0198_mRNA_2 + 6 GDP C10H12N5O11P2 + 18 H+ + 6 lys1_tRNA + 18 Phosphate + 6 rib_70. tl_term_b0198_6_rib2, no gene assigned.
- 6 RF2_mono + 6 RF3_mono.GDP + 6 Rrf_mono + rib_70_elo2_b0198_6_cplx <-> tl_term_b0198_6_rib_cplx2. tl_term_b0198_6_rib_RF2_1, no gene assigned.
- 6 GTP C10H12N5O14P3 + 12 H2O + tl_term_b0198_6_rib_cplx2 -> 6 EF-G.GDP + 6 EF-Tu.GDP + 6 RF2_mono_inact + 6 RF3_mono.GDP_inact + 6 Rrf_mono_inact + 6 b0198 [aa] + b0198_mRNA_2 + 6 GDP C10H12N5O11P2 + 18 H+ + 6 lys1_tRNA + 18 Phosphate + 6 rib_70. tl_term_b0198_6_rib_RF2_2, no gene assigned.
- 10 RF1_mono + 10 RF3_mono.GDP + 10 Rrf_mono + rib_70_elo2_b0199_10_cplx <-> tl_term_b0199_10_rib_cplx. tl_term_b0199_10_rib1, no gene assigned.
- 10 GTP C10H12N5O14P3 + 20 H2O + tl_term_b0199_10_rib_cplx -> 10 EF-G.GDP + 10 EF-Tu.GDP + 10 RF1_mono_inact + 10 RF3_mono.GDP_inact + 10 Rrf_mono_inact + 10 b0199 [aa] + b0199_mRNA_2 + 10 GDP C10H12N5O11P2 + 30 H+ + 30 Phosphate + 10 rib_70 + 10 val2_tRNA. tl_term_b0199_10_rib2, no gene assigned.
- b0199_mRNA_2 -> b0199_mRNA_1 + b0199_min_slack + b0199_max_slack. b0199_CONV2, no gene assigned.
- RF1_mono + RF3_mono.GDP + Rrf_mono + rib_70_elo2_b0199_1_cplx <-> tl_term_b0199_1_rib_cplx. tl_term_b0199_1_rib1, no gene assigned.
- GTP C10H12N5O14P3 + 2 H2O + tl_term_b0199_1_rib_cplx -> EF-G.GDP + EF-Tu.GDP + RF1_mono_inact + RF3_mono.GDP_inact + Rrf_mono_inact + b0199 [aa] + b0199_mRNA_2 + GDP C10H12N5O11P2 + 3 H+ + 3 Phosphate + rib_70 + val2_tRNA. tl_term_b0199_1_rib2, no gene assigned.
- 20 RF1_mono + 20 RF3_mono.GDP + 20 Rrf_mono + rib_70_elo2_b0199_20_cplx <-> tl_term_b0199_20_rib_cplx. tl_term_b0199_20_rib1, no gene assigned.
- 20 GTP C10H12N5O14P3 + 40 H2O + tl_term_b0199_20_rib_cplx -> 20 EF-G.GDP + 20 EF-Tu.GDP + 20 RF1_mono_inact + 20 RF3_mono.GDP_inact + 20 Rrf_mono_inact + 20 b0199 [aa] + b0199_mRNA_2 + 20 GDP C10H12N5O11P2 + 60 H+ + 60 Phosphate + 20 rib_70 + 20 val2_tRNA. tl_term_b0199_20_rib2, no gene assigned.
- 11 RF1_mono + 11 RF3_mono.GDP + 11 Rrf_mono + rib_70_elo2_b0200_11_cplx <-> tl_term_b0200_11_rib_cplx. tl_term_b0200_11_rib1, no gene assigned.
- 11 GTP C10H12N5O14P3 + 22 H2O + tl_term_b0200_11_rib_cplx -> 11 EF-G.GDP + 11 EF-Tu.GDP + 11 RF1_mono_inact + 11 RF3_mono.GDP_inact + 11 Rrf_mono_inact + 11 b0200 [aa] + b0200_mRNA_2 + 11 GDP C10H12N5O11P2 + 11 gln2_tRNA + 33 H+ + 33 Phosphate + 11 rib_70. tl_term_b0200_11_rib2, no gene assigned.
- b0200_mRNA_2 -> b0200_mRNA_1 + b0200_min_slack + b0200_max_slack. b0200_CONV2, no gene assigned.
- RF1_mono + RF3_mono.GDP + Rrf_mono + rib_70_elo2_b0200_1_cplx <-> tl_term_b0200_1_rib_cplx. tl_term_b0200_1_rib1, no gene assigned.
- GTP C10H12N5O14P3 + 2 H2O + tl_term_b0200_1_rib_cplx -> EF-G.GDP + EF-Tu.GDP + RF1_mono_inact + RF3_mono.GDP_inact + Rrf_mono_inact + b0200 [aa] + b0200_mRNA_2 + GDP C10H12N5O11P2 + gln2_tRNA + 3 H+ + 3 Phosphate + rib_70. tl_term_b0200_1_rib2, no gene assigned.
- 5 RF1_mono + 5 RF3_mono.GDP + 5 Rrf_mono + rib_70_elo2_b0200_5_cplx <-> tl_term_b0200_5_rib_cplx. tl_term_b0200_5_rib1, no gene assigned.
- 5 GTP C10H12N5O14P3 + 10 H2O + tl_term_b0200_5_rib_cplx -> 5 EF-G.GDP + 5 EF-Tu.GDP + 5 RF1_mono_inact + 5 RF3_mono.GDP_inact + 5 Rrf_mono_inact + 5 b0200 [aa] + b0200_mRNA_2 + 5 GDP C10H12N5O11P2 + 5 gln2_tRNA + 15 H+ + 15 Phosphate + 5 rib_70. tl_term_b0200_5_rib2, no gene assigned.
- 15 RF1_mono + 15 RF3_mono.GDP + 15 Rrf_mono + rib_70_elo2_b0207_15_cplx <-> tl_term_b0207_15_rib_cplx. tl_term_b0207_15_rib1, no gene assigned.
- 15 GTP C10H12N5O14P3 + 30 H2O + tl_term_b0207_15_rib_cplx -> 15 EF-G.GDP + 15 EF-Tu.GDP + 15 RF1_mono_inact + 15 RF3_mono.GDP_inact + 15 Rrf_mono_inact + 15 asp1_tRNA + 15 b0207 [aa] + b0207_mRNA_2 + 15 GDP C10H12N5O11P2 + 45 H+ + 45 Phosphate + 15 rib_70. tl_term_b0207_15_rib2, no gene assigned.
- b0207_mRNA_2 -> b0207_mRNA_1 + b0207_min_slack + b0207_max_slack. b0207_CONV2, no gene assigned.
- 15 RF2_mono + 15 RF3_mono.GDP + 15 Rrf_mono + rib_70_elo2_b0207_15_cplx <-> tl_term_b0207_15_rib_cplx2. tl_term_b0207_15_rib_RF2_1, no gene assigned.
- 15 GTP C10H12N5O14P3 + 30 H2O + tl_term_b0207_15_rib_cplx2 -> 15 EF-G.GDP + 15 EF-Tu.GDP + 15 RF2_mono_inact + 15 RF3_mono.GDP_inact + 15 Rrf_mono_inact + 15 asp1_tRNA + 15 b0207 [aa] + b0207_mRNA_2 + 15 GDP C10H12N5O11P2 + 45 H+ + 45 Phosphate + 15 rib_70. tl_term_b0207_15_rib_RF2_2, no gene assigned.
- RF1_mono + RF3_mono.GDP + Rrf_mono + rib_70_elo2_b0207_1_cplx <-> tl_term_b0207_1_rib_cplx. tl_term_b0207_1_rib1, no gene assigned.
- GTP C10H12N5O14P3 + 2 H2O + tl_term_b0207_1_rib_cplx -> EF-G.GDP + EF-Tu.GDP + RF1_mono_inact + RF3_mono.GDP_inact + Rrf_mono_inact + asp1_tRNA + b0207 [aa] + b0207_mRNA_2 + GDP C10H12N5O11P2 + 3 H+ + 3 Phosphate + rib_70. tl_term_b0207_1_rib2, no gene assigned.
- RF2_mono + RF3_mono.GDP + Rrf_mono + rib_70_elo2_b0207_1_cplx <-> tl_term_b0207_1_rib_cplx2. tl_term_b0207_1_rib_RF2_1, no gene assigned.
- GTP C10H12N5O14P3 + 2 H2O + tl_term_b0207_1_rib_cplx2 -> EF-G.GDP + EF-Tu.GDP + RF2_mono_inact + RF3_mono.GDP_inact + Rrf_mono_inact + asp1_tRNA + b0207 [aa] + b0207_mRNA_2 + GDP C10H12N5O11P2 + 3 H+ + 3 Phosphate + rib_70. tl_term_b0207_1_rib_RF2_2, no gene assigned.
- 7 RF1_mono + 7 RF3_mono.GDP + 7 Rrf_mono + rib_70_elo2_b0207_7_cplx <-> tl_term_b0207_7_rib_cplx. tl_term_b0207_7_rib1, no gene assigned.
- 7 GTP C10H12N5O14P3 + 14 H2O + tl_term_b0207_7_rib_cplx -> 7 EF-G.GDP + 7 EF-Tu.GDP + 7 RF1_mono_inact + 7 RF3_mono.GDP_inact + 7 Rrf_mono_inact + 7 asp1_tRNA + 7 b0207 [aa] + b0207_mRNA_2 + 7 GDP C10H12N5O11P2 + 21 H+ + 21 Phosphate + 7 rib_70. tl_term_b0207_7_rib2, no gene assigned.
- 7 RF2_mono + 7 RF3_mono.GDP + 7 Rrf_mono + rib_70_elo2_b0207_7_cplx <-> tl_term_b0207_7_rib_cplx2. tl_term_b0207_7_rib_RF2_1, no gene assigned.
- 7 GTP C10H12N5O14P3 + 14 H2O + tl_term_b0207_7_rib_cplx2 -> 7 EF-G.GDP + 7 EF-Tu.GDP + 7 RF2_mono_inact + 7 RF3_mono.GDP_inact + 7 Rrf_mono_inact + 7 asp1_tRNA + 7 b0207 [aa] + b0207_mRNA_2 + 7 GDP C10H12N5O11P2 + 21 H+ + 21 Phosphate + 7 rib_70. tl_term_b0207_7_rib_RF2_2, no gene assigned.
- 14 RF1_mono + 14 RF3_mono.GDP + 14 Rrf_mono + rib_70_elo2_b0212_14_cplx <-> tl_term_b0212_14_rib_cplx. tl_term_b0212_14_rib1, no gene assigned.
- 14 GTP C10H12N5O14P3 + 28 H2O + tl_term_b0212_14_rib_cplx -> 14 EF-G.GDP + 14 EF-Tu.GDP + 14 RF1_mono_inact + 14 RF3_mono.GDP_inact + 14 Rrf_mono_inact + 14 b0212 [aa] + b0212_mRNA_2 + 14 GDP C10H12N5O11P2 + 42 H+ + 14 phe1_tRNA + 42 Phosphate + 14 rib_70. tl_term_b0212_14_rib2, no gene assigned.
- b0212_mRNA_2 -> b0212_mRNA_1 + b0212_min_slack + b0212_max_slack. b0212_CONV2, no gene assigned.
- RF1_mono + RF3_mono.GDP + Rrf_mono + rib_70_elo2_b0212_1_cplx <-> tl_term_b0212_1_rib_cplx. tl_term_b0212_1_rib1, no gene assigned.
- GTP C10H12N5O14P3 + 2 H2O + tl_term_b0212_1_rib_cplx -> EF-G.GDP + EF-Tu.GDP + RF1_mono_inact + RF3_mono.GDP_inact + Rrf_mono_inact + b0212 [aa] + b0212_mRNA_2 + GDP C10H12N5O11P2 + 3 H+ + phe1_tRNA + 3 Phosphate + rib_70. tl_term_b0212_1_rib2, no gene assigned.
- 7 RF1_mono + 7 RF3_mono.GDP + 7 Rrf_mono + rib_70_elo2_b0212_7_cplx <-> tl_term_b0212_7_rib_cplx. tl_term_b0212_7_rib1, no gene assigned.
- 7 GTP C10H12N5O14P3 + 14 H2O + tl_term_b0212_7_rib_cplx -> 7 EF-G.GDP + 7 EF-Tu.GDP + 7 RF1_mono_inact + 7 RF3_mono.GDP_inact + 7 Rrf_mono_inact + 7 b0212 [aa] + b0212_mRNA_2 + 7 GDP C10H12N5O11P2 + 21 H+ + 7 phe1_tRNA + 21 Phosphate + 7 rib_70. tl_term_b0212_7_rib2, no gene assigned.
- RF1_mono + RF3_mono.GDP + Rrf_mono + rib_70_elo2_b0221_1_cplx <-> tl_term_b0221_1_rib_cplx. tl_term_b0221_1_rib1, no gene assigned.
- GTP C10H12N5O14P3 + 2 H2O + tl_term_b0221_1_rib_cplx -> EF-G.GDP + EF-Tu.GDP + RF1_mono_inact + RF3_mono.GDP_inact + Rrf_mono_inact + ala1_tRNA + b0221 [aa] + b0221_mRNA_2 + GDP C10H12N5O11P2 + 3 H+ + 3 Phosphate + rib_70. tl_term_b0221_1_rib2, no gene assigned.
- b0221_mRNA_2 -> b0221_mRNA_1 + b0221_min_slack + b0221_max_slack. b0221_CONV2, no gene assigned.
- RF2_mono + RF3_mono.GDP + Rrf_mono + rib_70_elo2_b0221_1_cplx <-> tl_term_b0221_1_rib_cplx2. tl_term_b0221_1_rib_RF2_1, no gene assigned.
- GTP C10H12N5O14P3 + 2 H2O + tl_term_b0221_1_rib_cplx2 -> EF-G.GDP + EF-Tu.GDP + RF2_mono_inact + RF3_mono.GDP_inact + Rrf_mono_inact + ala1_tRNA + b0221 [aa] + b0221_mRNA_2 + GDP C10H12N5O11P2 + 3 H+ + 3 Phosphate + rib_70. tl_term_b0221_1_rib_RF2_2, no gene assigned.
- 23 RF1_mono + 23 RF3_mono.GDP + 23 Rrf_mono + rib_70_elo2_b0221_23_cplx <-> tl_term_b0221_23_rib_cplx. tl_term_b0221_23_rib1, no gene assigned.
- 23 GTP C10H12N5O14P3 + 46 H2O + tl_term_b0221_23_rib_cplx -> 23 EF-G.GDP + 23 EF-Tu.GDP + 23 RF1_mono_inact + 23 RF3_mono.GDP_inact + 23 Rrf_mono_inact + 23 ala1_tRNA + 23 b0221 [aa] + b0221_mRNA_2 + 23 GDP C10H12N5O11P2 + 69 H+ + 69 Phosphate + 23 rib_70. tl_term_b0221_23_rib2, no gene assigned.
- 23 RF2_mono + 23 RF3_mono.GDP + 23 Rrf_mono + rib_70_elo2_b0221_23_cplx <-> tl_term_b0221_23_rib_cplx2. tl_term_b0221_23_rib_RF2_1, no gene assigned.
- 23 GTP C10H12N5O14P3 + 46 H2O + tl_term_b0221_23_rib_cplx2 -> 23 EF-G.GDP + 23 EF-Tu.GDP + 23 RF2_mono_inact + 23 RF3_mono.GDP_inact + 23 Rrf_mono_inact + 23 ala1_tRNA + 23 b0221 [aa] + b0221_mRNA_2 + 23 GDP C10H12N5O11P2 + 69 H+ + 69 Phosphate + 23 rib_70. tl_term_b0221_23_rib_RF2_2, no gene assigned.
- 47 RF1_mono + 47 RF3_mono.GDP + 47 Rrf_mono + rib_70_elo2_b0221_47_cplx <-> tl_term_b0221_47_rib_cplx. tl_term_b0221_47_rib1, no gene assigned.
- 47 GTP C10H12N5O14P3 + 94 H2O + tl_term_b0221_47_rib_cplx -> 47 EF-G.GDP + 47 EF-Tu.GDP + 47 RF1_mono_inact + 47 RF3_mono.GDP_inact + 47 Rrf_mono_inact + 47 ala1_tRNA + 47 b0221 [aa] + b0221_mRNA_2 + 47 GDP C10H12N5O11P2 + 141 H+ + 141 Phosphate + 47 rib_70. tl_term_b0221_47_rib2, no gene assigned.
- 47 RF2_mono + 47 RF3_mono.GDP + 47 Rrf_mono + rib_70_elo2_b0221_47_cplx <-> tl_term_b0221_47_rib_cplx2. tl_term_b0221_47_rib_RF2_1, no gene assigned.
- 47 GTP C10H12N5O14P3 + 94 H2O + tl_term_b0221_47_rib_cplx2 -> 47 EF-G.GDP + 47 EF-Tu.GDP + 47 RF2_mono_inact + 47 RF3_mono.GDP_inact + 47 Rrf_mono_inact + 47 ala1_tRNA + 47 b0221 [aa] + b0221_mRNA_2 + 47 GDP C10H12N5O11P2 + 141 H+ + 141 Phosphate + 47 rib_70. tl_term_b0221_47_rib_RF2_2, no gene assigned.
- 11 RF1_mono + 11 RF3_mono.GDP + 11 Rrf_mono + rib_70_elo2_b0222_11_cplx <-> tl_term_b0222_11_rib_cplx. tl_term_b0222_11_rib1, no gene assigned.
- 11 GTP C10H12N5O14P3 + 22 H2O + tl_term_b0222_11_rib_cplx -> 11 EF-G.GDP + 11 EF-Tu.GDP + 11 RF1_mono_inact + 11 RF3_mono.GDP_inact + 11 Rrf_mono_inact + 11 b0222 [aa] + b0222_mRNA_2 + 11 GDP C10H12N5O11P2 + 33 H+ + 11 lys1_tRNA + 33 Phosphate + 11 rib_70. tl_term_b0222_11_rib2, no gene assigned.
- b0222_mRNA_2 -> b0222_mRNA_1 + b0222_min_slack + b0222_max_slack. b0222_CONV2, no gene assigned.
- 11 RF2_mono + 11 RF3_mono.GDP + 11 Rrf_mono + rib_70_elo2_b0222_11_cplx <-> tl_term_b0222_11_rib_cplx2. tl_term_b0222_11_rib_RF2_1, no gene assigned.
- 11 GTP C10H12N5O14P3 + 22 H2O + tl_term_b0222_11_rib_cplx2 -> 11 EF-G.GDP + 11 EF-Tu.GDP + 11 RF2_mono_inact + 11 RF3_mono.GDP_inact + 11 Rrf_mono_inact + 11 b0222 [aa] + b0222_mRNA_2 + 11 GDP C10H12N5O11P2 + 33 H+ + 11 lys1_tRNA + 33 Phosphate + 11 rib_70. tl_term_b0222_11_rib_RF2_2, no gene assigned.
- RF1_mono + RF3_mono.GDP + Rrf_mono + rib_70_elo2_b0222_1_cplx <-> tl_term_b0222_1_rib_cplx. tl_term_b0222_1_rib1, no gene assigned.
- GTP C10H12N5O14P3 + 2 H2O + tl_term_b0222_1_rib_cplx -> EF-G.GDP + EF-Tu.GDP + RF1_mono_inact + RF3_mono.GDP_inact + Rrf_mono_inact + b0222 [aa] + b0222_mRNA_2 + GDP C10H12N5O11P2 + 3 H+ + lys1_tRNA + 3 Phosphate + rib_70. tl_term_b0222_1_rib2, no gene assigned.
- RF2_mono + RF3_mono.GDP + Rrf_mono + rib_70_elo2_b0222_1_cplx <-> tl_term_b0222_1_rib_cplx2. tl_term_b0222_1_rib_RF2_1, no gene assigned.
- GTP C10H12N5O14P3 + 2 H2O + tl_term_b0222_1_rib_cplx2 -> EF-G.GDP + EF-Tu.GDP + RF2_mono_inact + RF3_mono.GDP_inact + Rrf_mono_inact + b0222 [aa] + b0222_mRNA_2 + GDP C10H12N5O11P2 + 3 H+ + lys1_tRNA + 3 Phosphate + rib_70. tl_term_b0222_1_rib_RF2_2, no gene assigned.
- 5 RF1_mono + 5 RF3_mono.GDP + 5 Rrf_mono + rib_70_elo2_b0222_5_cplx <-> tl_term_b0222_5_rib_cplx. tl_term_b0222_5_rib1, no gene assigned.
- 5 GTP C10H12N5O14P3 + 10 H2O + tl_term_b0222_5_rib_cplx -> 5 EF-G.GDP + 5 EF-Tu.GDP + 5 RF1_mono_inact + 5 RF3_mono.GDP_inact + 5 Rrf_mono_inact + 5 b0222 [aa] + b0222_mRNA_2 + 5 GDP C10H12N5O11P2 + 15 H+ + 5 lys1_tRNA + 15 Phosphate + 5 rib_70. tl_term_b0222_5_rib2, no gene assigned.
- 5 RF2_mono + 5 RF3_mono.GDP + 5 Rrf_mono + rib_70_elo2_b0222_5_cplx <-> tl_term_b0222_5_rib_cplx2. tl_term_b0222_5_rib_RF2_1, no gene assigned.
- 5 GTP C10H12N5O14P3 + 10 H2O + tl_term_b0222_5_rib_cplx2 -> 5 EF-G.GDP + 5 EF-Tu.GDP + 5 RF2_mono_inact + 5 RF3_mono.GDP_inact + 5 Rrf_mono_inact + 5 b0222 [aa] + b0222_mRNA_2 + 5 GDP C10H12N5O11P2 + 15 H+ + 5 lys1_tRNA + 15 Phosphate + 5 rib_70. tl_term_b0222_5_rib_RF2_2, no gene assigned.
- 14 RF1_mono + 14 RF3_mono.GDP + 14 Rrf_mono + rib_70_elo2_b0237_14_cplx <-> tl_term_b0237_14_rib_cplx. tl_term_b0237_14_rib1, no gene assigned.
- 14 GTP C10H12N5O14P3 + 28 H2O + tl_term_b0237_14_rib_cplx -> 14 EF-G.GDP + 14 EF-Tu.GDP + 14 RF1_mono_inact + 14 RF3_mono.GDP_inact + 14 Rrf_mono_inact + 14 b0237 [aa] + b0237_mRNA_2 + 14 GDP C10H12N5O11P2 + 42 H+ + 14 lys1_tRNA + 42 Phosphate + 14 rib_70. tl_term_b0237_14_rib2, no gene assigned.
- b0237_mRNA_2 -> b0237_mRNA_1 + b0237_min_slack + b0237_max_slack. b0237_CONV2, no gene assigned.
- 14 RF2_mono + 14 RF3_mono.GDP + 14 Rrf_mono + rib_70_elo2_b0237_14_cplx <-> tl_term_b0237_14_rib_cplx2. tl_term_b0237_14_rib_RF2_1, no gene assigned.
- 14 GTP C10H12N5O14P3 + 28 H2O + tl_term_b0237_14_rib_cplx2 -> 14 EF-G.GDP + 14 EF-Tu.GDP + 14 RF2_mono_inact + 14 RF3_mono.GDP_inact + 14 Rrf_mono_inact + 14 b0237 [aa] + b0237_mRNA_2 + 14 GDP C10H12N5O11P2 + 42 H+ + 14 lys1_tRNA + 42 Phosphate + 14 rib_70. tl_term_b0237_14_rib_RF2_2, no gene assigned.
- RF1_mono + RF3_mono.GDP + Rrf_mono + rib_70_elo2_b0237_1_cplx <-> tl_term_b0237_1_rib_cplx. tl_term_b0237_1_rib1, no gene assigned.
- GTP C10H12N5O14P3 + 2 H2O + tl_term_b0237_1_rib_cplx -> EF-G.GDP + EF-Tu.GDP + RF1_mono_inact + RF3_mono.GDP_inact + Rrf_mono_inact + b0237 [aa] + b0237_mRNA_2 + GDP C10H12N5O11P2 + 3 H+ + lys1_tRNA + 3 Phosphate + rib_70. tl_term_b0237_1_rib2, no gene assigned.
- RF2_mono + RF3_mono.GDP + Rrf_mono + rib_70_elo2_b0237_1_cplx <-> tl_term_b0237_1_rib_cplx2. tl_term_b0237_1_rib_RF2_1, no gene assigned.
- GTP C10H12N5O14P3 + 2 H2O + tl_term_b0237_1_rib_cplx2 -> EF-G.GDP + EF-Tu.GDP + RF2_mono_inact + RF3_mono.GDP_inact + Rrf_mono_inact + b0237 [aa] + b0237_mRNA_2 + GDP C10H12N5O11P2 + 3 H+ + lys1_tRNA + 3 Phosphate + rib_70. tl_term_b0237_1_rib_RF2_2, no gene assigned.
- 28 RF1_mono + 28 RF3_mono.GDP + 28 Rrf_mono + rib_70_elo2_b0237_28_cplx <-> tl_term_b0237_28_rib_cplx. tl_term_b0237_28_rib1, no gene assigned.
- 28 GTP C10H12N5O14P3 + 56 H2O + tl_term_b0237_28_rib_cplx -> 28 EF-G.GDP + 28 EF-Tu.GDP + 28 RF1_mono_inact + 28 RF3_mono.GDP_inact + 28 Rrf_mono_inact + 28 b0237 [aa] + b0237_mRNA_2 + 28 GDP C10H12N5O11P2 + 84 H+ + 28 lys1_tRNA + 84 Phosphate + 28 rib_70. tl_term_b0237_28_rib2, no gene assigned.
- 28 RF2_mono + 28 RF3_mono.GDP + 28 Rrf_mono + rib_70_elo2_b0237_28_cplx <-> tl_term_b0237_28_rib_cplx2. tl_term_b0237_28_rib_RF2_1, no gene assigned.
- 28 GTP C10H12N5O14P3 + 56 H2O + tl_term_b0237_28_rib_cplx2 -> 28 EF-G.GDP + 28 EF-Tu.GDP + 28 RF2_mono_inact + 28 RF3_mono.GDP_inact + 28 Rrf_mono_inact + 28 b0237 [aa] + b0237_mRNA_2 + 28 GDP C10H12N5O11P2 + 84 H+ + 28 lys1_tRNA + 84 Phosphate + 28 rib_70. tl_term_b0237_28_rib_RF2_2, no gene assigned.
- RF1_mono + RF3_mono.GDP + Rrf_mono + rib_70_elo2_b0238_1_cplx <-> tl_term_b0238_1_rib_cplx. tl_term_b0238_1_rib1, no gene assigned.
- GTP C10H12N5O14P3 + 2 H2O + tl_term_b0238_1_rib_cplx -> EF-G.GDP + EF-Tu.GDP + RF1_mono_inact + RF3_mono.GDP_inact + Rrf_mono_inact + arg1_tRNA + b0238 [aa] + b0238_mRNA_2 + GDP C10H12N5O11P2 + 3 H+ + 3 Phosphate + rib_70. tl_term_b0238_1_rib2, no gene assigned.
- b0238_mRNA_2 -> b0238_mRNA_1 + b0238_min_slack + b0238_max_slack. b0238_CONV2, no gene assigned.
- RF2_mono + RF3_mono.GDP + Rrf_mono + rib_70_elo2_b0238_1_cplx <-> tl_term_b0238_1_rib_cplx2. tl_term_b0238_1_rib_RF2_1, no gene assigned.
- GTP C10H12N5O14P3 + 2 H2O + tl_term_b0238_1_rib_cplx2 -> EF-G.GDP + EF-Tu.GDP + RF2_mono_inact + RF3_mono.GDP_inact + Rrf_mono_inact + arg1_tRNA + b0238 [aa] + b0238_mRNA_2 + GDP C10H12N5O11P2 + 3 H+ + 3 Phosphate + rib_70. tl_term_b0238_1_rib_RF2_2, no gene assigned.
- 4 RF1_mono + 4 RF3_mono.GDP + 4 Rrf_mono + rib_70_elo2_b0238_4_cplx <-> tl_term_b0238_4_rib_cplx. tl_term_b0238_4_rib1, no gene assigned.
- 4 GTP C10H12N5O14P3 + 8 H2O + tl_term_b0238_4_rib_cplx -> 4 EF-G.GDP + 4 EF-Tu.GDP + 4 RF1_mono_inact + 4 RF3_mono.GDP_inact + 4 Rrf_mono_inact + 4 arg1_tRNA + 4 b0238 [aa] + b0238_mRNA_2 + 4 GDP C10H12N5O11P2 + 12 H+ + 12 Phosphate + 4 rib_70. tl_term_b0238_4_rib2, no gene assigned.
- 4 RF2_mono + 4 RF3_mono.GDP + 4 Rrf_mono + rib_70_elo2_b0238_4_cplx <-> tl_term_b0238_4_rib_cplx2. tl_term_b0238_4_rib_RF2_1, no gene assigned.
- 4 GTP C10H12N5O14P3 + 8 H2O + tl_term_b0238_4_rib_cplx2 -> 4 EF-G.GDP + 4 EF-Tu.GDP + 4 RF2_mono_inact + 4 RF3_mono.GDP_inact + 4 Rrf_mono_inact + 4 arg1_tRNA + 4 b0238 [aa] + b0238_mRNA_2 + 4 GDP C10H12N5O11P2 + 12 H+ + 12 Phosphate + 4 rib_70. tl_term_b0238_4_rib_RF2_2, no gene assigned.
- 8 RF1_mono + 8 RF3_mono.GDP + 8 Rrf_mono + rib_70_elo2_b0238_8_cplx <-> tl_term_b0238_8_rib_cplx. tl_term_b0238_8_rib1, no gene assigned.
- 8 GTP C10H12N5O14P3 + 16 H2O + tl_term_b0238_8_rib_cplx -> 8 EF-G.GDP + 8 EF-Tu.GDP + 8 RF1_mono_inact + 8 RF3_mono.GDP_inact + 8 Rrf_mono_inact + 8 arg1_tRNA + 8 b0238 [aa] + b0238_mRNA_2 + 8 GDP C10H12N5O11P2 + 24 H+ + 24 Phosphate + 8 rib_70. tl_term_b0238_8_rib2, no gene assigned.
- 8 RF2_mono + 8 RF3_mono.GDP + 8 Rrf_mono + rib_70_elo2_b0238_8_cplx <-> tl_term_b0238_8_rib_cplx2. tl_term_b0238_8_rib_RF2_1, no gene assigned.
- 8 GTP C10H12N5O14P3 + 16 H2O + tl_term_b0238_8_rib_cplx2 -> 8 EF-G.GDP + 8 EF-Tu.GDP + 8 RF2_mono_inact + 8 RF3_mono.GDP_inact + 8 Rrf_mono_inact + 8 arg1_tRNA + 8 b0238 [aa] + b0238_mRNA_2 + 8 GDP C10H12N5O11P2 + 24 H+ + 24 Phosphate + 8 rib_70. tl_term_b0238_8_rib_RF2_2, no gene assigned.
- 10 RF1_mono + 10 RF3_mono.GDP + 10 Rrf_mono + rib_70_elo2_b0241_10_cplx <-> tl_term_b0241_10_rib_cplx. tl_term_b0241_10_rib1, no gene assigned.
- 10 GTP C10H12N5O14P3 + 20 H2O + tl_term_b0241_10_rib_cplx -> 10 EF-G.GDP + 10 EF-Tu.GDP + 10 RF1_mono_inact + 10 RF3_mono.GDP_inact + 10 Rrf_mono_inact + 10 b0241 [aa] + b0241_mRNA_2 + 10 GDP C10H12N5O11P2 + 30 H+ + 10 phe1_tRNA + 30 Phosphate + 10 rib_70. tl_term_b0241_10_rib2, no gene assigned.
- b0241_mRNA_2 -> b0241_mRNA_1 + b0241_min_slack + b0241_max_slack. b0241_CONV2, no gene assigned.
- 10 RF2_mono + 10 RF3_mono.GDP + 10 Rrf_mono + rib_70_elo2_b0241_10_cplx <-> tl_term_b0241_10_rib_cplx2. tl_term_b0241_10_rib_RF2_1, no gene assigned.
- 10 GTP C10H12N5O14P3 + 20 H2O + tl_term_b0241_10_rib_cplx2 -> 10 EF-G.GDP + 10 EF-Tu.GDP + 10 RF2_mono_inact + 10 RF3_mono.GDP_inact + 10 Rrf_mono_inact + 10 b0241 [aa] + b0241_mRNA_2 + 10 GDP C10H12N5O11P2 + 30 H+ + 10 phe1_tRNA + 30 Phosphate + 10 rib_70. tl_term_b0241_10_rib_RF2_2, no gene assigned.
- RF1_mono + RF3_mono.GDP + Rrf_mono + rib_70_elo2_b0241_1_cplx <-> tl_term_b0241_1_rib_cplx. tl_term_b0241_1_rib1, no gene assigned.
- GTP C10H12N5O14P3 + 2 H2O + tl_term_b0241_1_rib_cplx -> EF-G.GDP + EF-Tu.GDP + RF1_mono_inact + RF3_mono.GDP_inact + Rrf_mono_inact + b0241 [aa] + b0241_mRNA_2 + GDP C10H12N5O11P2 + 3 H+ + phe1_tRNA + 3 Phosphate + rib_70. tl_term_b0241_1_rib2, no gene assigned.
- RF2_mono + RF3_mono.GDP + Rrf_mono + rib_70_elo2_b0241_1_cplx <-> tl_term_b0241_1_rib_cplx2. tl_term_b0241_1_rib_RF2_1, no gene assigned.
- GTP C10H12N5O14P3 + 2 H2O + tl_term_b0241_1_rib_cplx2 -> EF-G.GDP + EF-Tu.GDP + RF2_mono_inact + RF3_mono.GDP_inact + Rrf_mono_inact + b0241 [aa] + b0241_mRNA_2 + GDP C10H12N5O11P2 + 3 H+ + phe1_tRNA + 3 Phosphate + rib_70. tl_term_b0241_1_rib_RF2_2, no gene assigned.
- 20 RF1_mono + 20 RF3_mono.GDP + 20 Rrf_mono + rib_70_elo2_b0241_20_cplx <-> tl_term_b0241_20_rib_cplx. tl_term_b0241_20_rib1, no gene assigned.
- 20 GTP C10H12N5O14P3 + 40 H2O + tl_term_b0241_20_rib_cplx -> 20 EF-G.GDP + 20 EF-Tu.GDP + 20 RF1_mono_inact + 20 RF3_mono.GDP_inact + 20 Rrf_mono_inact + 20 b0241 [aa] + b0241_mRNA_2 + 20 GDP C10H12N5O11P2 + 60 H+ + 20 phe1_tRNA + 60 Phosphate + 20 rib_70. tl_term_b0241_20_rib2, no gene assigned.
- 20 RF2_mono + 20 RF3_mono.GDP + 20 Rrf_mono + rib_70_elo2_b0241_20_cplx <-> tl_term_b0241_20_rib_cplx2. tl_term_b0241_20_rib_RF2_1, no gene assigned.
- 20 GTP C10H12N5O14P3 + 40 H2O + tl_term_b0241_20_rib_cplx2 -> 20 EF-G.GDP + 20 EF-Tu.GDP + 20 RF2_mono_inact + 20 RF3_mono.GDP_inact + 20 Rrf_mono_inact + 20 b0241 [aa] + b0241_mRNA_2 + 20 GDP C10H12N5O11P2 + 60 H+ + 20 phe1_tRNA + 60 Phosphate + 20 rib_70. tl_term_b0241_20_rib_RF2_2, no gene assigned.
- 10 RF1_mono + 10 RF3_mono.GDP + 10 Rrf_mono + rib_70_elo2_b0242_10_cplx <-> tl_term_b0242_10_rib_cplx. tl_term_b0242_10_rib1, no gene assigned.
- 10 GTP C10H12N5O14P3 + 20 H2O + tl_term_b0242_10_rib_cplx -> 10 EF-G.GDP + 10 EF-Tu.GDP + 10 RF1_mono_inact + 10 RF3_mono.GDP_inact + 10 Rrf_mono_inact + 10 arg1_tRNA + 10 b0242 [aa] + b0242_mRNA_2 + 10 GDP C10H12N5O11P2 + 30 H+ + 30 Phosphate + 10 rib_70. tl_term_b0242_10_rib2, no gene assigned.
- b0242_mRNA_2 -> b0242_mRNA_1 + b0242_min_slack + b0242_max_slack. b0242_CONV2, no gene assigned.
- 10 RF2_mono + 10 RF3_mono.GDP + 10 Rrf_mono + rib_70_elo2_b0242_10_cplx <-> tl_term_b0242_10_rib_cplx2. tl_term_b0242_10_rib_RF2_1, no gene assigned.
- 10 GTP C10H12N5O14P3 + 20 H2O + tl_term_b0242_10_rib_cplx2 -> 10 EF-G.GDP + 10 EF-Tu.GDP + 10 RF2_mono_inact + 10 RF3_mono.GDP_inact + 10 Rrf_mono_inact + 10 arg1_tRNA + 10 b0242 [aa] + b0242_mRNA_2 + 10 GDP C10H12N5O11P2 + 30 H+ + 30 Phosphate + 10 rib_70. tl_term_b0242_10_rib_RF2_2, no gene assigned.
- RF1_mono + RF3_mono.GDP + Rrf_mono + rib_70_elo2_b0242_1_cplx <-> tl_term_b0242_1_rib_cplx. tl_term_b0242_1_rib1, no gene assigned.
- GTP C10H12N5O14P3 + 2 H2O + tl_term_b0242_1_rib_cplx -> EF-G.GDP + EF-Tu.GDP + RF1_mono_inact + RF3_mono.GDP_inact + Rrf_mono_inact + arg1_tRNA + b0242 [aa] + b0242_mRNA_2 + GDP C10H12N5O11P2 + 3 H+ + 3 Phosphate + rib_70. tl_term_b0242_1_rib2, no gene assigned.
- RF2_mono + RF3_mono.GDP + Rrf_mono + rib_70_elo2_b0242_1_cplx <-> tl_term_b0242_1_rib_cplx2. tl_term_b0242_1_rib_RF2_1, no gene assigned.
- GTP C10H12N5O14P3 + 2 H2O + tl_term_b0242_1_rib_cplx2 -> EF-G.GDP + EF-Tu.GDP + RF2_mono_inact + RF3_mono.GDP_inact + Rrf_mono_inact + arg1_tRNA + b0242 [aa] + b0242_mRNA_2 + GDP C10H12N5O11P2 + 3 H+ + 3 Phosphate + rib_70. tl_term_b0242_1_rib_RF2_2, no gene assigned.
- 21 RF1_mono + 21 RF3_mono.GDP + 21 Rrf_mono + rib_70_elo2_b0242_21_cplx <-> tl_term_b0242_21_rib_cplx. tl_term_b0242_21_rib1, no gene assigned.
- 21 GTP C10H12N5O14P3 + 42 H2O + tl_term_b0242_21_rib_cplx -> 21 EF-G.GDP + 21 EF-Tu.GDP + 21 RF1_mono_inact + 21 RF3_mono.GDP_inact + 21 Rrf_mono_inact + 21 arg1_tRNA + 21 b0242 [aa] + b0242_mRNA_2 + 21 GDP C10H12N5O11P2 + 63 H+ + 63 Phosphate + 21 rib_70. tl_term_b0242_21_rib2, no gene assigned.
- 21 RF2_mono + 21 RF3_mono.GDP + 21 Rrf_mono + rib_70_elo2_b0242_21_cplx <-> tl_term_b0242_21_rib_cplx2. tl_term_b0242_21_rib_RF2_1, no gene assigned.
- 21 GTP C10H12N5O14P3 + 42 H2O + tl_term_b0242_21_rib_cplx2 -> 21 EF-G.GDP + 21 EF-Tu.GDP + 21 RF2_mono_inact + 21 RF3_mono.GDP_inact + 21 Rrf_mono_inact + 21 arg1_tRNA + 21 b0242 [aa] + b0242_mRNA_2 + 21 GDP C10H12N5O11P2 + 63 H+ + 63 Phosphate + 21 rib_70. tl_term_b0242_21_rib_RF2_2, no gene assigned.
- 12 RF1_mono + 12 RF3_mono.GDP + 12 Rrf_mono + rib_70_elo2_b0243_12_cplx <-> tl_term_b0243_12_rib_cplx. tl_term_b0243_12_rib1, no gene assigned.
- 12 GTP C10H12N5O14P3 + 24 H2O + tl_term_b0243_12_rib_cplx -> 12 EF-G.GDP + 12 EF-Tu.GDP + 12 RF1_mono_inact + 12 RF3_mono.GDP_inact + 12 Rrf_mono_inact + 12 ala1_tRNA + 12 b0243 [aa] + b0243_mRNA_2 + 12 GDP C10H12N5O11P2 + 36 H+ + 36 Phosphate + 12 rib_70. tl_term_b0243_12_rib2, no gene assigned.
- b0243_mRNA_2 -> b0243_mRNA_1 + b0243_min_slack + b0243_max_slack. b0243_CONV2, no gene assigned.
- 12 RF2_mono + 12 RF3_mono.GDP + 12 Rrf_mono + rib_70_elo2_b0243_12_cplx <-> tl_term_b0243_12_rib_cplx2. tl_term_b0243_12_rib_RF2_1, no gene assigned.
- 12 GTP C10H12N5O14P3 + 24 H2O + tl_term_b0243_12_rib_cplx2 -> 12 EF-G.GDP + 12 EF-Tu.GDP + 12 RF2_mono_inact + 12 RF3_mono.GDP_inact + 12 Rrf_mono_inact + 12 ala1_tRNA + 12 b0243 [aa] + b0243_mRNA_2 + 12 GDP C10H12N5O11P2 + 36 H+ + 36 Phosphate + 12 rib_70. tl_term_b0243_12_rib_RF2_2, no gene assigned.
- RF1_mono + RF3_mono.GDP + Rrf_mono + rib_70_elo2_b0243_1_cplx <-> tl_term_b0243_1_rib_cplx. tl_term_b0243_1_rib1, no gene assigned.
- GTP C10H12N5O14P3 + 2 H2O + tl_term_b0243_1_rib_cplx -> EF-G.GDP + EF-Tu.GDP + RF1_mono_inact + RF3_mono.GDP_inact + Rrf_mono_inact + ala1_tRNA + b0243 [aa] + b0243_mRNA_2 + GDP C10H12N5O11P2 + 3 H+ + 3 Phosphate + rib_70. tl_term_b0243_1_rib2, no gene assigned.
- RF2_mono + RF3_mono.GDP + Rrf_mono + rib_70_elo2_b0243_1_cplx <-> tl_term_b0243_1_rib_cplx2. tl_term_b0243_1_rib_RF2_1, no gene assigned.